One subsystem of Dechloromonas_aromatica_RCB_SEED_model (elenagasl/regolith-fertilization-models), a genome-scale metabolic model of Dechloromonas aromatica RCB: 4 reactions and 2 genes.
The model file names no subsystems; reactions are grouped by the subsystem or pathway that their identifiers have in BiGG, VMH, KEGG or MetaCyc, so a group may be only a fragment of its pathway.

1. rxn03734, EC 1.14.12.-
   NADH + O2 + H+ + Dibenzofuran ⇌ NAD + 2,2',3-Trihydroxybiphenyl  (cytosol_0)
   Genes: fig|159087.6.peg.4055

2. 9H carbazole NADH oxygen oxidoreductase 2 3 hydroxylating, EC 1.14.12.22
   NADH + O2 + H+ + Carbazole ⇌ NAD + 2'-Aminobiphenyl-2,3-diol  (cytosol_0)
   Genes: fig|159087.6.peg.4055

3. rxn03739, EC 1.14.12.-
   NADH + O2 + Dibenzo-p-dioxin ⇌ NAD + 2,2',3-Trihydroxydiphenylether  (cytosol_0)
   Genes: fig|159087.6.peg.4055

4. 2-Hydroxy-6-oxo-(2'-aminophenyl)-hexa-2,4-dienoate benzoylhydrolase, EC 3.7.1.-, 3.7.1.13
   H2O + 2-Hydroxy-6-oxo-(2'-aminophenyl)-hexa-2,4-dienoate ⇌ H+ + Anthranilate + Oxopent-4-enoate  (cytosol_0)
   Genes: fig|159087.6.peg.1669

Genes: fig|159087.6.peg.4055, fig|159087.6.peg.1669

Subsystem: Dioxin degradation